# Cardiolipin Biosynthesis CL(22:6(4Z,7Z,10Z,13Z,16Z,19Z)/18:0/22:6(4Z,7Z,10Z,13Z,16Z,19Z)/22:5(7Z,10Z,13Z,16Z,19Z)) (SMP0030182, PW031060)

Organism: Homo sapiens
Category: Metabolic

## Description
Cardiolipin (CL) is an important component of the inner mitochondrial membrane where it constitutes about 20% of the total lipid composition. It is essential for the optimal function of numerous enzymes that are involved in mitochondrial energy metabolism. (Wikipedia) Cardiolipin biosynthesis occurs mainly in the mitochondria, but there also exists an alternative synthesis route for CDP-diacylglycerol that takes place in the endoplasmic reticulum. This second route may supplement this pathway. All membrane-localized enzymes are coloured dark green in the image. First, dihydroxyacetone phosphate (or glycerone phosphate) from glycolysis is used by the cytosolic enzyme glycerol-3-phosphate dehydrogenase [NAD(+)] to synthesize sn-glycerol 3-phosphate. Second, the mitochondrial outer membrane enzyme glycerol-3-phosphate acyltransferase esterifies an acyl-group to the sn-1 position of sn-glycerol 3-phosphate to form 1-acyl-sn-glycerol 3-phosphate (lysophosphatidic acid or LPA). Third, the enzyme 1-acyl-sn-glycerol-3-phosphate acyltransferase converts LPA into phosphatidic acid (PA or 1,2-diacyl-sn-glycerol 3-phosphate) by esterifying an acyl-group to the sn-2 position of the glycerol backbone. PA is then transferred to the inner mitochondrial membrane to continue cardiolipin synthesis. Fourth, magnesium-dependent phosphatidate cytidylyltransferase catalyzes the conversion of PA into CDP-diacylglycerol. Fifth, CDP-diacylglycerol--glycerol-3-phosphate 3-phosphatidyltransferase synthesizes phosphatidylglycerophosphate (PGP). Sixth, phosphatidylglycerophosphatase and protein-tyrosine phosphatase dephosphorylates PGP to form phosphatidylglycerol (PG). Last, cardiolipin synthase catalyzes the synthesis of cardiolipin by transferring a phosphatidyl group from a second CDP-diacylglycerol to PG. It requires a divalent metal cation cofactor.

## Proteins
Phosphatidate cytidylyltransferase 2 (CDS2, O95674); Cardiolipin synthase (CRLS1, Q9UJA2); CDP-diacylglycerol--glycerol-3-phosphate 3-phosphatidyltransferase, mitochondrial (PGS1, Q32NB8); Glycerol-3-phosphate acyltransferase 1, mitochondrial (GPAM, Q9HCL2); Glycerol-3-phosphate dehydrogenase [NAD(+)], cytoplasmic (GPD1, P21695); Phosphatidylglycerophosphatase and protein-tyrosine phosphatase 1 (PTPMT1, Q8WUK0); 1-acyl-sn-glycerol-3-phosphate acyltransferase epsilon (AGPAT5, Q9NUQ2)

## Metabolites
CDP-DG(22:6(4Z,7Z,10Z,13Z,16Z,19Z)/18:0); CDP-DG(22:6(4Z,7Z,10Z,13Z,16Z,19Z)/22:5(7Z,10Z,13Z,16Z,19Z)); CL(22:6(4Z,7Z,10Z,13Z,16Z,19Z)/18:0/22:6(4Z,7Z,10Z,13Z,16Z,19Z)/22:5(7Z,10Z,13Z,16Z,19Z)); Coenzyme A; Cytidine monophosphate; Cytidine triphosphate; Dihydroxyacetone phosphate; Docosahexaenoyl-CoA; Glycerol 3-phosphate; Hydrogen Ion; LPA(22:6(4Z,7Z,10Z,13Z,16Z,19Z)/0:0); NAD; NADH; PA(22:6(4Z,7Z,10Z,13Z,16Z,19Z)/18:0); PG(22:6(4Z,7Z,10Z,13Z,16Z,19Z)/18:0); PGP(22:6(4Z,7Z,10Z,13Z,16Z,19Z)/18:0); Phosphate; Pyrophosphate; Stearoyl-CoA; Water

## Steps
1. NADH + Dihydroxyacetone phosphate + Hydrogen Ion => NAD + Glycerol 3-phosphate; catalysed by Glycerol-3-phosphate dehydrogenase [NAD(+)], cytoplasmic (GPD1)
2. Docosahexaenoyl-CoA + Glycerol 3-phosphate => Coenzyme A + LPA(22:6(4Z,7Z,10Z,13Z,16Z,19Z)/0:0); catalysed by Glycerol-3-phosphate acyltransferase 1, mitochondrial (GPAM)
3. Stearoyl-CoA + LPA(22:6(4Z,7Z,10Z,13Z,16Z,19Z)/0:0) => Coenzyme A + PA(22:6(4Z,7Z,10Z,13Z,16Z,19Z)/18:0); catalysed by 1-acyl-sn-glycerol-3-phosphate acyltransferase epsilon (AGPAT5)
4. Cytidine triphosphate + PA(22:6(4Z,7Z,10Z,13Z,16Z,19Z)/18:0) => Pyrophosphate + CDP-DG(22:6(4Z,7Z,10Z,13Z,16Z,19Z)/18:0); catalysed by Phosphatidate cytidylyltransferase 2 (CDS2); EC 2.7.7.41
5. Glycerol 3-phosphate + CDP-DG(22:6(4Z,7Z,10Z,13Z,16Z,19Z)/18:0) => Cytidine monophosphate + PGP(22:6(4Z,7Z,10Z,13Z,16Z,19Z)/18:0); catalysed by CDP-diacylglycerol--glycerol-3-phosphate 3-phosphatidyltransferase, mitochondrial (PGS1); EC 2.7.8.5
6. Water + PGP(22:6(4Z,7Z,10Z,13Z,16Z,19Z)/18:0) => PG(22:6(4Z,7Z,10Z,13Z,16Z,19Z)/18:0) + Phosphate; catalysed by Phosphatidylglycerophosphatase and protein-tyrosine phosphatase 1 (PTPMT1)
7. PG(22:6(4Z,7Z,10Z,13Z,16Z,19Z)/18:0) + CDP-DG(22:6(4Z,7Z,10Z,13Z,16Z,19Z)/22:5(7Z,10Z,13Z,16Z,19Z)) => Cytidine monophosphate + CL(22:6(4Z,7Z,10Z,13Z,16Z,19Z)/18:0/22:6(4Z,7Z,10Z,13Z,16Z,19Z)/22:5(7Z,10Z,13Z,16Z,19Z)); catalysed by Cardiolipin synthase (CRLS1)

## Linked pathways
Glycolysis via Dihydroxyacetone phosphate

## References
PMID 16678169, PMID 21173190, PMID 22409430, PMID 18238778, PMID 16460752, PMID 24549054, PMID 7772607, PMID 14702039, PMID 17974005